Tyrosine, Tryptophan, and Phenylalanine Metabolism in an organism or community that the file does not name
Subsystem of iSynCJ816 (hongzhonglu/AlphaGEM), a genome-scale metabolic model of an organism or community that the file does not name. It holds 35 reactions and 37 genes.
The model file names no subsystems; reactions are grouped by the subsystem or pathway that their identifiers have in BiGG, VMH, KEGG or MetaCyc, so a group may be only a fragment of its pathway.

reaction | equation | compartment | EC | gene rule | PMID
rhea_14717_c: 3-deoxy-D-arabino-heptulosonate 7-phosphate synthetase | D-Erythrose 4-phosphate + H2O + Phosphoenolpyruvate → 2-Dehydro-3-deoxy-D-arabino-heptonate 7-phosphate + Phosphate | cytosol | 2.5.1.54 | aroF [SGL_RS03435] | -
rhea_21968_c: 3-dehydroquinate synthase | 2-Dehydro-3-deoxy-D-arabino-heptonate 7-phosphate → 3-Dehydroquinate + Phosphate | cytosol | 4.2.3.4 | SGL_RS09600 | -
rhea_21096_c: 3-dehydroquinate dehydratase, irreversible | 3-Dehydroquinate → 3-Dehydroshikimate + H2O | cytosol | 4.2.1.10 | aroQ [SGL_RS06095] | -
rhea_17737_c: Shikimate dehydrogenase | 3-Dehydroshikimate + H+ + NADPH ⇌ NADP+ + Shikimate | cytosol | 1.1.1.25, 1.1.1.282 | SGL_RS17415 | -
rhea_13121_c: Shikimate kinase | ATP C10H12N5O13P3 + Shikimate → ADP C10H12N5O10P2 + H+ + Shikimate 5-phosphate | cytosol | 2.7.1.71 | SGL_RS03075 | -
rhea_21256_c: 3-phosphoshikimate 1-carboxyvinyltransferase | Phosphoenolpyruvate + Shikimate 5-phosphate ⇌ 5-O-(1-Carboxyvinyl)-3-phosphoshikimate + Phosphate | cytosol | 2.5.1.19 | aroA [SGL_RS11755] | -
rhea_21020_c: Chorismate synthase | 5-O-(1-Carboxyvinyl)-3-phosphoshikimate → Chorismate + Phosphate | cytosol | 4.2.3.5 | SGL_RS06190 | -
rhea_21732_c: Anthranilate synthase | Chorismate + L-Glutamine → Anthranilate + L-Glutamate + H+ + Pyruvate | cytosol | 4.1.3.27 | SGL_RS13880 and trpE [SGL_RS02440] | -
rhea_11768_c: Anthranilate phosphoribosyltransferase | Anthranilate + 5-Phospho-alpha-D-ribose 1-diphosphate → Diphosphate + N-(5-Phospho-D-ribosyl)anthranilate | cytosol | 2.4.2.18 | trpD [SGL_RS07485] | -
rhea_21540_c: Phosphoribosylanthranilate isomerase (irreversible) | N-(5-Phospho-D-ribosyl)anthranilate → 1-(2-Carboxyphenylamino)-1-deoxy-D-ribulose 5-phosphate | cytosol | 5.3.1.24 | SGL_RS12060 | -
rhea_23476_c: Indole-3-glycerol-phosphate synthase | 1-(2-Carboxyphenylamino)-1-deoxy-D-ribulose 5-phosphate + H+ → C'-(3-Indolyl)-glycerol 3-phosphate + CO2 + H2O | cytosol | 4.1.1.48 | trpC [SGL_RS16890] | -
TRPS3: Tryptophan synthase (indoleglycerol phosphate) | C'-(3-Indolyl)-glycerol 3-phosphate → Indole + Glyceraldehyde 3-phosphate | cytosol | 4.1.2.8, 4.2.1.20 | SYNPCC7942_RS02095 and SYNPCC7942_RS10880 | -
TRPS2: Tryptophan synthase (indole) | Indole + L-Serine → H2O + L-Tryptophan | cytosol | 4.2.1.122, 4.2.1.20 | SYNPCC7942_RS02095 and SYNPCC7942_RS10880 | -
TRPS1: Tryptophan synthase (indoleglycerol phosphate) | C'-(3-Indolyl)-glycerol 3-phosphate + L-Serine → Glyceraldehyde 3-phosphate + H2O + L-Tryptophan | cytosol | 4.2.1.20 | SYNPCC7942_RS02095 and SYNPCC7942_RS10880 | -
rhea_25152_c: Phenylalanine transaminase | 2-Oxoglutarate + L-Phenylalanine ⇌ L-Glutamate + Phenylpyruvate | cytosol | 2.6.1.57, 2.6.1.5, 2.6.1.9, 2.6.1.1 | SGL_RS13785 or hisC [SGL_RS08515] or SGL_RS16530 | -
rhea_15093_c: Tyrosine transaminase | 2-Oxoglutarate + L-Tyrosine ⇌ 3-(4-Hydroxyphenyl)pyruvate + L-Glutamate | cytosol | 2.6.1.57, 2.6.1.5, 2.6.1.9, 2.6.1.1 | SGL_RS13785 or hisC [SGL_RS08515] or SGL_RS16530 | -
PHETA1: Phenylalanine transaminase | 2-Oxoglutarate + L-Phenylalanine ⇌ L-Glutamate + Phenylpyruvate | cytosol | 2.6.1.57, 2.6.1.5, 2.6.1.9, 2.6.1.1 | SYNPCC7942_RS05290 | -
TYRTA: Tyrosine transaminase | L-Tyrosine + 2-Oxoglutarate ⇌ 3-(4-Hydroxyphenyl)pyruvate + L-Glutamate | cytosol | 2.6.1.57, 2.6.1.5, 2.6.1.9, 2.6.1.1 | SYNPCC7942_RS12930 | -
rhea_13897_c: Chorismate mutase | Chorismate → Prephenate | cytosol | 5.4.99.5 | aroH [SGL_RS15675] | -
rhea_21648_c: Prephenate dehydratase | H+ + Prephenate → CO2 + H2O + Phenylpyruvate | cytosol | 4.2.1.91, 4.2.1.51 | pheA [SGL_RS03135] | -
rhea_13869_c: Prephenate dehydrogenase | NAD+ + Prephenate → 3-(4-Hydroxyphenyl)pyruvate + CO2 + NADH | cytosol | 1.3.1.12 | SGL_RS09070 | -
PPNDH: Prephenate dehydratase | H+ + Prephenate → CO2 + H2O + Phenylpyruvate | cytosol | 4.2.1.91, 4.2.1.51 | SYNPCC7942_RS04540 | -
CHORM: Chorismate mutase | Chorismate ⇌ Prephenate | cytosol | 5.4.99.5 | SYNPCC7942_RS09720 | -
PPND: Prephenate dehydrogenase | NAD+ + Prephenate → 3-(4-Hydroxyphenyl)pyruvate + CO2 + NADH | cytosol | 1.3.1.12 | SYNPCC7942_RS03380 | -
DHQTi: 3-dehydroquinate dehydratase, irreversible | 3-Dehydroquinate ⇌ 3-Dehydroshikimate + H2O | cytosol | 4.2.1.10 | SYNPCC7942_RS04705 | -
SHK3Dr: Shikimate dehydrogenase | 3-Dehydroshikimate + H+ + NADPH ⇌ NADP+ + Shikimate | cytosol | 1.1.1.25, 1.1.1.282 | SYNPCC7942_RS12540 | -
SHKK: Shikimate kinase | Shikimate + ATP → Shikimate 5-phosphate + ADP C10H12N5O10P2 + H+ | cytosol | 2.7.1.71 | SYNPCC7942_RS04605 | -
PSCVT: 3-phosphoshikimate 1-carboxyvinyltransferase | Phosphoenolpyruvate + Shikimate 5-phosphate ⇌ 5-O-(1-Carboxyvinyl)-3-phosphoshikimate + Phosphate | cytosol | 2.5.1.19 | SYNPCC7942_RS01180 | -
CHORS: Chorismate synthase | 5-O-(1-Carboxyvinyl)-3-phosphoshikimate → Chorismate + Phosphate | cytosol | 4.2.3.5 | SYNPCC7942_RS01075 | -
ANS: Anthranilate synthase | Chorismate + L-Glutamine → Anthranilate + L-Glutamate + H+ + Pyruvate | cytosol | 4.1.3.27 | SYNPCC7942_RS02040 and SYNPCC7942_RS05145 | -
ANPRT: Anthranilate phosphoribosyltransferase | Anthranilate + 5-Phospho-alpha-D-ribose 1-diphosphate → N-(5-Phospho-D-ribosyl)anthranilate + Diphosphate | cytosol | 2.4.2.18 | SYNPCC7942_RS10765 | -
PRAIi: Phosphoribosylanthranilate isomerase (irreversible) | N-(5-Phospho-D-ribosyl)anthranilate → 1-(2-Carboxyphenylamino)-1-deoxy-D-ribulose 5-phosphate | cytosol | 5.3.1.24 | SYNPCC7942_RS02080 | -
IGPS: Indole-3-glycerol-phosphate synthase | 1-(2-Carboxyphenylamino)-1-deoxy-D-ribulose 5-phosphate + H+ → C'-(3-Indolyl)-glycerol 3-phosphate + CO2 + H2O | cytosol | 4.1.1.48 | SYNPCC7942_RS06130 | -
DDPA: 3-deoxy-D-arabino-heptulosonate 7-phosphate synthetase | D-Erythrose 4-phosphate + H2O + Phosphoenolpyruvate → 2-Dehydro-3-deoxy-D-arabino-heptonate 7-phosphate + Phosphate | cytosol | 2.5.1.54 | SYNPCC7942_RS12690 | -
DHQS: 3-dehydroquinate synthase | 2-Dehydro-3-deoxy-D-arabino-heptonate 7-phosphate → 3-Dehydroquinate + Phosphate | cytosol | 4.2.3.4 | SYNPCC7942_RS02670 | -